Lysine biosynthesis in Lactiplantibacillus plantarum
Subsystem of Lactobacillus plantarum strain Nizo2263 (Tjmoutinho/Lactobacillus), a genome-scale metabolic model of Lactiplantibacillus plantarum. It holds 7 reactions and 4 genes.
The model file names no subsystems; reactions are grouped by the subsystem or pathway that their identifiers have in BiGG, VMH, KEGG or MetaCyc, so a group may be only a fragment of its pathway.

- H2O + N-acetyl-LL-2,6-diaminopimelate <=> Acetate + LL-2,6-Diaminopimelate in the cytosol. N6-Acetyl-LL-2,6-diaminoheptanedioate amidohydrolase (EC 3.5.1.47), encoded by 1590_._237_._peg_._972.
- LL-2,6-Diaminopimelate <=> meso-2,6-Diaminopimelate in the cytosol. LL-2,6-Diaminoheptanedioate 2-epimerase (EC 5.1.1.7), encoded by 1590_._237_._peg_._20.
- H+ + meso-2,6-Diaminopimelate <=> CO2 + L-Lysine in the cytosol. meso-2,6-diaminoheptanedioate carboxy-lyase (L-lysine-forming) (EC 4.1.1.20), encoded by 1590_._237_._peg_._2551.
- ATP + meso-2,6-Diaminopimelate + UDP-N-acetylmuramoyl-L-alanyl-D-glutamate => ADP + Phosphate + H+ + UDP-N-acetylmuramoyl-L-alanyl-D-gamma-glutamyl-meso-2-6-diaminopimelate in the cytosol. UDP-N-acetylmuramoyl-L-alanyl-D-glutamate:(L)-meso-2,6-diaminoheptanedioate gamma-ligase (ADP-forming) (EC 6.3.2.13), no gene assigned.
- ATP + Ala-Ala + UDP-N-acetylmuramoyl-L-alanyl-D-gamma-glutamyl-meso-2-6-diaminopimelate => ADP + Phosphate + H+ + UDP-N-acetylmuramoyl-L-alanyl-D-glutamyl-6-carboxy-L-lysyl-D-alanyl- D-alanine in the cytosol. UDP-N-acetylmuramoyl-L-alanyl-D-glutamyl-meso-2,6-diaminoheptanedioate:D-alanyl-D-alanine ligase(ADP-forming) (EC 6.3.2.10, 6.3.2.15), no gene assigned.
- L-2-Amino-6-oxopimelate => H2O + H+ + tetrahydrodipicolinate in the cytosol. rxn03012 (EC 3.5.99.-), no gene assigned.
- H2O + Acetyl-CoA + tetrahydrodipicolinate <=> CoA + L-2-Acetamido-6-oxopimelate in the cytosol. Acetyl-CoA:L-2,3,4,5-tetrahydrodipicolinate N2-acetyltransferase (EC 2.3.1.89), encoded by 1590_._237_._peg_._971.

Genes: 1590_._237_._peg_._971, 1590_._237_._peg_._20, 1590_._237_._peg_._972, 1590_._237_._peg_._2551